# Glutathione metabolism - Neisseria meningitidis Z2491 (serogroup A)
KEGG pathway nma00480
Organism: Neisseria meningitidis Z2491 (serogroup A) (Prokaryotes > Bacteria > Betaproteobacteria > Neisseria)
Genes are placed on KEGG's reference pathway by orthology. The organism may not use every step.
Class: Metabolism > Metabolism of other amino acids

## Reactions
* 5-Oxoproline => L-Glutamate. ATP + 5-Oxoproline + 2 H2O <=> ADP + Orthophosphate + L-Glutamate (R00251, EC 3.5.2.9). Catalysed by 5-oxoprolinase (ATP-hydrolysing) subunit A: NMA0030; 5-oxoprolinase (ATP-hydrolysing) subunit B: NMA0028; 5-oxoprolinase (ATP-hydrolysing) subunit C: NMA0029.
* Glutathione => Cys-Gly + L-Glutamate. Glutathione + H2O <=> Cys-Gly + L-Glutamate (R00494, EC 3.4.19.13). Catalysed by gamma-glutamyltranspeptidase / glutathione hydrolase: NMA1255.
* Glutathione + L-Amino acid => (5-L-Glutamyl)-L-amino acid + Cys-Gly. Glutathione + L-Amino acid <=> Cys-Gly + (5-L-Glutamyl)-L-amino acid (R01262, EC 2.3.2.2). Catalysed by gamma-glutamyltranspeptidase / glutathione hydrolase: NMA1255.
* R-S-Glutathione => R-S-Cysteinylglycine + L-Glutamate. R-S-Glutathione + H2O <=> R-S-Cysteinylglycine + L-Glutamate (R03916, EC 2.3.2.2). Catalysed by gamma-glutamyltranspeptidase / glutathione hydrolase: NMA1255.

## Modules complete in this genome
* Glutathione biosynthesis, glutamate => glutathione (M00118)
